Phosphatidylethanolamine Biosynthesis PE(22:5(7Z,10Z,13Z,16Z,19Z)/18:1(9Z)) (SMP0150842, PW152511)

Organism: Bos taurus
Category: Metabolite Pathway / Metabolic
Propagated by homology from SMP0015787

Summary:
Phosphatidylethanolamines (PE) are a class of phospholipids that incorporate a phosphoric acid headgroup into a diacylglycerol backbone. They are the second most abundant phospholipid in eukaryotic cell membranes, and contrary to phosphatidylcholine, it is concentrated with phosphatidylserine in the cell membrane's inner leaflet. In Homo sapiens, there exist two phosphatidylethanolamine biosynthesis pathways. In the visualization, all enzymes that are dark green in colour are membrane-localized. The first pathway synthesizes phosphatidylethanolamine from ethanolamine via the Kennedy pathway. First, the cytosol-localized enzyme choline/ethanolamine kinase catalyzes the conversion of choline into phosphocholine. Second, choline-phosphate cytidylyltransferase, localized to the endoplasmic reticulum membrane, catalyzes the conversion of phosphocholine to CDP-choline. Last, choline/ethanolaminephosphotransferase catalyzes phosphatidylcholine biosynthesis from CDP-choline. It requires either magnesium or manganese ions as cofactors. Phosphatidylethanolamine is also synthesized from phosphatidylserine at the mitochondrial inner membrane by phosphatidylserine decarboxylase. Phosphatidylserine, itself, is synthesized using a base-exchange reaction with phosphatidylcholine. This reaction is catalyzed by phosphatidylserine synthase which is located in the endoplasmic reticulum membrane.

Proteins:
Ethanolamine-phosphate cytidylyltransferase (PCYT2, Q5EA75)

Metabolites:
Adenosine diphosphate; Adenosine triphosphate; Carbon dioxide; CDP-ethanolamine; Choline; Cytidine monophosphate; Cytidine triphosphate; DG(22:5(7Z,10Z,13Z,16Z,19Z)/18:1(9Z)/0:0); Ethanolamine; Hydrogen Ion; L-Serine; O-Phosphoethanolamine; PC(22:5(7Z,10Z,13Z,16Z,19Z)/18:1(9Z)); PE(22:5(7Z,10Z,13Z,16Z,19Z)/18:1(9Z)); Phosphatidylcholine; PS(22:5(7Z,10Z,13Z,16Z,19Z)/18:1(9Z)); Pyrophosphate

Reactions among these elements:
1. Ethanolamine + Adenosine triphosphate => O-Phosphoethanolamine + Adenosine diphosphate + Hydrogen Ion; catalysed by Choline/ethanolamine kinase
2. Cytidine triphosphate + O-Phosphoethanolamine => Pyrophosphate + CDP-ethanolamine; catalysed by Ethanolamine-phosphate cytidylyltransferase (PCYT2)
3. CDP-ethanolamine + DG(22:5(7Z,10Z,13Z,16Z,19Z)/18:1(9Z)/0:0) => Cytidine monophosphate + PE(22:5(7Z,10Z,13Z,16Z,19Z)/18:1(9Z)); catalysed by Choline/ethanolaminephosphotransferase
4. PC(22:5(7Z,10Z,13Z,16Z,19Z)/18:1(9Z)) + L-Serine => Choline + PS(22:5(7Z,10Z,13Z,16Z,19Z)/18:1(9Z)); catalysed by Phosphatidylserine synthase
5. PS(22:5(7Z,10Z,13Z,16Z,19Z)/18:1(9Z)) => PE(22:5(7Z,10Z,13Z,16Z,19Z)/18:1(9Z)) + Carbon dioxide; catalysed by Phosphatidylserine decarboxylase

References:
PMID 19393038, PMID 16305752, PMID 6859873